Porphyrin and chlorophyll metabolism in Bacteroides stercoris
Subsystem of Bacteroides_stercoris (ChildrenGutMicrobialGEMs), a genome-scale metabolic model of Bacteroides stercoris. It holds 38 reactions.

reaction | equation | compartment | EC | gene rule | PMID
rxn03492: precorrin-6Y:NADP+ oxidoreductase | NADP + Precorrin 6B ⇌ H+ + NADPH + Precorrin 6A | cyrosol | 1.3.1.54 | - | -
rxn02897: Nicotinate-nucleotide:dimethylbenzimidazole | Dimethylbenzimidazole + Nicotinate ribonucleotide ⇌ H+ + Niacin + alpha-Ribazole 5'-phosphate | cyrosol | 2.4.2.21 | - | -
rxn03150: alpha-ribazole 5-phosphate phosphatase | H2O + alpha-Ribazole 5'-phosphate → H+ + Phosphate + alpha-Ribazole | cyrosol | 3.1.3.73 | - | -
rxn03538: Adenosylcobalamin 5'-phosphate synthase | Adenosylcobinamide-GDP + alpha-Ribazole → GMP + Calomide | cyrosol | 2.7.8.26 | unknown gene | -
rxn04045: sirohydrochlorin cobalt-lyase | 2 H+ + Co2+ + Sirohydrochlorin ⇌ Cobalt-precorrin 2 | cyrosol | 4.99.1.3 | - | -
rxn03491: S-Adenosyl-L-methionine:1-precorrin-6Y C5,15-methyltransferase | Precorrin 6B + 2 S-Adenosyl-L-methionine ⇌ 2 H+ + CO2 + 2 S-Adenosyl-homocysteine + Precorrin 8 | cyrosol | 2.1.1.132 | - | -
rxn02775: S-Adenosyl-L-methionine:precorrin-4 C20-methyltransferase | H+ + Precorrin 2 + S-Adenosyl-L-methionine ⇌ S-Adenosyl-homocysteine + Precorrin 3A | cyrosol | 2.1.1.130 | - | -
rxn07589 | S-Adenosyl-L-methionine + Cobalt-precorrin 7 ⇌ CO2 + S-Adenosyl-homocysteine + Cobalt-precorrin 8 | cyrosol | 2.1.1.196 | - | -
rxn07587 | Cobalt-precorrin 5B + S-Adenosyl-L-methionine ⇌ H+ + S-Adenosyl-homocysteine + Cobalt-precorrin 6 | cyrosol | 2.1.1.195 | - | -
rxn03514: S-adenosyl-L-methionine:precorrin-4 C11 methyltransferase | S-Adenosyl-L-methionine + Precorrin 4 ⇌ H+ + S-Adenosyl-homocysteine + Precorrin 5 | cyrosol | 2.1.1.133 | - | -
rxn07588 | S-Adenosyl-L-methionine + Cobalt-precorrin 6B ⇌ H+ + S-Adenosyl-homocysteine + Cobalt-precorrin 7 | cyrosol | 2.1.1.- | - | -
rxn04048: cobalt-precorrin-4 methyltransferase | S-Adenosyl-L-methionine + Cobalt-precorrin 4 ⇌ Cobalt-precorrin 5 + S-Adenosyl-homocysteine | cyrosol | 2.1.1.133 | - | -
rxn03513: S-Adenosyl-L-methionine:precorrin-3B C17-methyltransferase | S-Adenosyl-L-methionine + Precorrin 3B ⇌ 2 H+ + S-Adenosyl-homocysteine + Precorrin 4 | cyrosol | 2.1.1.131 | - | -
rxn04047: precorrin-3B C17-methyltransferase | S-Adenosyl-L-methionine + Cobalt-precorrin 3 ⇌ H+ + S-Adenosyl-homocysteine + Cobalt-precorrin 4 | cyrosol | 2.1.1.131 | - | -
rxn07586 | H2O + Cobalt-precorrin 5 ⇌ Acetaldehyde + H+ + Cobalt-precorrin 5B | cyrosol | 3.7.1.12 | - | -
rxn04050: precorrin-6A reductase | H+ + NADPH + Cobalt-precorrin 6 ⇌ NADP + Cobalt-precorrin 6B | cyrosol | 1.3.1.54 | - | -
rxn04052: precorrin-8X methylmutase | Cobalt-precorrin 8 ⇌ Cobyrinate | cyrosol | 5.4.1.2 | - | -
rxn06979 | 2 ATP + 2 H2O + 2 L-Glutamine + Cobyrinate ⇌ 2 H+ + 2 ADP + 2 Phosphate + 2 L-Glutamate + Cob(II)yrinate diamide | cyrosol | 6.3.1.- | - | -
rxn06937: L-Glutamate:tRNA(Glu) ligase (AMP-forming) | H+ + ATP + L-Glutamate + tRNA-Glu → PPi + AMP + L-Glutamyl-tRNA-Glu | cyrosol | 6.1.1.17 | - | -
rxn06591: L-glutamate-semialdehyde: NADP+ | H+ + NADPH + L-Glutamyl-tRNA-Glu → NADP + tRNA-Glu + L-Glutamate1-semialdehyde | cyrosol | 1.2.1.70 | unknown gene | -
rxn01629: (S)-4-Amino-5-oxopentanoate 4,5-aminomutase | L-Glutamate1-semialdehyde → 5-Aminolevulinate | cyrosol | 5.4.3.8 | unknown gene | -
rxn00029: 5-Aminolevulinate hydro-lyase(adding 5-aminolevulinate and | 2 5-Aminolevulinate → H+ + 2 H2O + Porphobilinogen | cyrosol | 4.2.1.24 | unknown gene | -
rxn00060: Porphobilinogen ammonia-lyase (polymerizing) | H2O + 4 Porphobilinogen → 4 NH3 + Hydroxymethylbilane | cyrosol | 2.5.1.61 | unknown gene | -
rxn02264: Hydroxymethylbilane hydro-lyase(cyclizing) | Hydroxymethylbilane → H2O + UroporphyrinogenIII | cyrosol | 4.2.1.75 | unknown gene | -
rxn02287: S-Adenosyl-L-methionine:uroporphyrin-III C-methyltransferase | 2 S-Adenosyl-L-methionine + UroporphyrinogenIII → 2 H+ + 2 S-Adenosyl-homocysteine + Precorrin 2 | cyrosol | 2.1.1.107 | unknown gene | -
rxn02288: Uroporphyrinogen-III carboxy-lyase | 4 H+ + UroporphyrinogenIII → 4 CO2 + CoproporphyrinogenIII | cyrosol | 4.1.1.37 | unknown gene | -
rxn02303: Coproporphyrinogen:oxygen oxidoreductase(decarboxylating) | 2 H+ + O2 + CoproporphyrinogenIII ⇌ 2 CO2 + 2 H2O + ProtoporphyrinogenIX | cyrosol | 1.3.3.3 | - | -
rxn03512: Precorrin 8X 11,12-methylmutase | H+ + Precorrin 8 ⇌ Hydrogenobyrinate | cyrosol | 5.4.1.2 | - | -
rxn00056: Fe(II):oxygen oxidoreductase | 4 H+ + O2 + 4 Fe2+ ⇌ 2 H2O + 4 fe3 | cyrosol | 1.16.3.1 | - | -
rxn04385: L-threonine-O-3-phosphate carboxy-lyase | H+ + L-Threonine phosphate → CO2 + (R)-1-Aminopropan-2-yl phosphate | cyrosol | 4.1.1.81 | - | -
rxn00224: Protoporphyrin ferro-lyase | Fe2+ + Protoporphyrin → 2 H+ + Heme | cyrosol | 4.99.1.1 | unknown gene | -
rxn05029: ATP:cobinamide Cobeta-adenosyltransferase | ATP + Cobinamide → Adenosyl cobinamide + Triphosphate | cyrosol | 2.5.1.17 | unknown gene | -
rxn04413 | GTP + Adenosyl cobinamide ⇌ H+ + GDP + Adenosyl cobinamide phosphate | cyrosol | 2.7.1.156 | - | -
rxn03537: Adenosyl cobinamide phosphate guanyltransferase | H+ + GTP + Adenosyl cobinamide phosphate ⇌ PPi + Adenosylcobinamide-GDP | cyrosol | 2.7.7.62 | - | -
rxn03536: Adenosyl cobinamide kinase | ATP + Adenosyl cobinamide ⇌ H+ + ADP + Adenosyl cobinamide phosphate | cyrosol | 2.7.1.156 | - | -
rxn02056: S-Adenosyl-L-methionine:uroporphyrin-III C-methyltransferase | Sirohydrochlorin + Fe2+ → 2 H+ + Siroheme | cyrosol | 4.99.1.4 | unknown gene | -
rxn04160 | ADP + Phosphate + Chlorophyllide → ATP + Protochlorophyllide | cyrosol | 1.18.-.- | unknown gene | -
rxn02716: Chlorophyllide-a:NADP+ 7,8-oxidoreductase | 2 H+ + NADPH + Protochlorophyllide → NADP + Chlorophyllide | cyrosol | 1.3.1.33 | unknown gene | -